One subsystem of AGORA2 Bacteroides sp 2 1 22, a genome-scale metabolic model of Bacteroides sp 2 1 22, version 2.01: 848 reactions (part 3 of 4).

420. beta-glucuronidase reaction product export Galantamine, periplasmatic
   Galantamine [cytosol] → Galantamine [periplasm]

421. Galantamine diffusion extracellular to periplasm
   Galantamine [extracellular space] ⇌ Galantamine [periplasm]

422. glycine betaine diffusion extracellular to periplasm
   glycine betaine [extracellular space] ⇌ glycine betaine [periplasm]

423. Glycine betaine transport via ABC system, periplasmatic
   ATP [cytosol] + glycine betaine [periplasm] + H2O [cytosol] → ADP [cytosol] + glycine betaine [cytosol] + H+ [cytosol] + phosphate [cytosol]

424. Glycine diffusion extracellular to periplasm
   Glycine [extracellular space] ⇌ Glycine [periplasm]

425. Gemfibrozil 1-O-Beta-Glucuronide diffusion extracellular to periplasm
   Gemfibrozil 1-O-Beta-Glucuronide [extracellular space] ⇌ Gemfibrozil 1-O-Beta-Glucuronide [periplasm]

426. Glucuronate transport in via proton symport Gemfibrozil 1-O-Beta-Glucuronide, periplasmatic
   Gemfibrozil 1-O-Beta-Glucuronide [periplasm] + H+ [periplasm] → Gemfibrozil 1-O-Beta-Glucuronide [cytosol] + H+ [cytosol]

427. M3 Glucuronide diffusion extracellular to periplasm
   M3 Glucuronide [extracellular space] ⇌ M3 Glucuronide [periplasm]

428. Glucuronate transport in via proton symport M3 Glucuronide, periplasmatic
   M3 Glucuronide [periplasm] + H+ [periplasm] → M3 Glucuronide [cytosol] + H+ [cytosol]

429. beta-glucuronidase reaction product export Gemfibrozil M3 (Benzoic Acid Metabolite), periplasmatic
   Gemfibrozil M3 (Benzoic Acid Metabolite) [cytosol] → Gemfibrozil M3 (Benzoic Acid Metabolite) [periplasm]

430. Gemfibrozil M3 (Benzoic Acid Metabolite) diffusion extracellular to periplasm
   Gemfibrozil M3 (Benzoic Acid Metabolite) [extracellular space] ⇌ Gemfibrozil M3 (Benzoic Acid Metabolite) [periplasm]

431. M2 Glucuronide diffusion extracellular to periplasm
   M2 Glucuronide [extracellular space] ⇌ M2 Glucuronide [periplasm]

432. Glucuronate transport in via proton symport M2 Glucuronide, periplasmatic
   M2 Glucuronide [periplasm] + H+ [periplasm] → M2 Glucuronide [cytosol] + H+ [cytosol]

433. beta-glucuronidase reaction product export Gemfibrozil M2 (Benzyl Alcohol Metabolite), periplasmatic
   Gemfibrozil M2 (Benzyl Alcohol Metabolite) [cytosol] → Gemfibrozil M2 (Benzyl Alcohol Metabolite) [periplasm]

434. Gemfibrozil M2 (Benzyl Alcohol Metabolite) diffusion extracellular to periplasm
   Gemfibrozil M2 (Benzyl Alcohol Metabolite) [extracellular space] ⇌ Gemfibrozil M2 (Benzyl Alcohol Metabolite) [periplasm]

435. M1 Glucuronide diffusion extracellular to periplasm
   M1 Glucuronide [extracellular space] ⇌ M1 Glucuronide [periplasm]

436. Glucuronate transport in via proton symport M1 Glucuronide, periplasmatic
   M1 Glucuronide [periplasm] + H+ [periplasm] → M1 Glucuronide [cytosol] + H+ [cytosol]

437. beta-glucuronidase reaction product export Gemfibrozil M1 (4-Ring Hydroxylated Metabolite), periplasmatic
   Gemfibrozil M1 (4-Ring Hydroxylated Metabolite) [cytosol] → Gemfibrozil M1 (4-Ring Hydroxylated Metabolite) [periplasm]

438. Gemfibrozil M1 (4-Ring Hydroxylated Metabolite) diffusion extracellular to periplasm
   Gemfibrozil M1 (4-Ring Hydroxylated Metabolite) [extracellular space] ⇌ Gemfibrozil M1 (4-Ring Hydroxylated Metabolite) [periplasm]

439. beta-glucuronidase reaction product export Gemfibrozil, periplasmatic
   Gemfibrozil [cytosol] → Gemfibrozil [periplasm]

440. Gemfibrozil diffusion extracellular to periplasm
   Gemfibrozil [extracellular space] ⇌ Gemfibrozil [periplasm]

441. Guanosine diffusion extracellular to periplasm
   Guanosine [extracellular space] ⇌ Guanosine [periplasm]

442. Guanosine Transport in via Proton Symport Reversible, periplasmatic
   Guanosine [periplasm] + H+ [periplasm] ⇌ Guanosine [cytosol] + H+ [cytosol]

443. glucuronide-thiomethyl-acetaminophen conjugate diffusion extracellular to periplasm
   glucuronide-thiomethyl-acetaminophen conjugate [extracellular space] ⇌ glucuronide-thiomethyl-acetaminophen conjugate [periplasm]

444. Glucuronate transport in via proton symport glucuronide-thiomethyl-acetaminophen conjugate, periplasmatic
   glucuronide-thiomethyl-acetaminophen conjugate [periplasm] + H+ [periplasm] → glucuronide-thiomethyl-acetaminophen conjugate [cytosol] + H+ [cytosol]

445. Water diffusion extracellular to periplasm
   H2O [extracellular space] ⇌ H2O [periplasm]

446. H2O Transport via Diffusion, periplasmatic
   H2O [periplasm] ⇌ H2O [cytosol]

447. hydrogen transport, periplasmatic
   Hydrogen [cytosol] ⇌ Hydrogen [periplasm]

448. Hydrogen diffusion extracellular to periplasm
   Hydrogen [extracellular space] ⇌ Hydrogen [periplasm]

449. Mercury (Hg+2) ABC transporter, periplasmatic
   ATP [cytosol] + H2O [cytosol] + Hg2+ [cytosol] → ADP [cytosol] + H+ [cytosol] + Hg2+ [periplasm] + phosphate [cytosol]

450. Hg2+ diffusion extracellular to periplasm
   Hg2+ [extracellular space] ⇌ Hg2+ [periplasm]

451. Hesperetin 3,7-Diglucuronide diffusion extracellular to periplasm
   Hesperetin 3,7-Diglucuronide [extracellular space] ⇌ Hesperetin 3,7-Diglucuronide [periplasm]

452. Glucuronate transport in via proton symport Hesperetin 3 7-Diglucuronide, periplasmatic
   H+ [periplasm] + Hesperetin 3,7-Diglucuronide [periplasm] → H+ [cytosol] + Hesperetin 3,7-Diglucuronide [cytosol]

453. Hesperetin 3-O-Glucuronide 7-Sulfate diffusion extracellular to periplasm
   Hesperetin 3-O-Glucuronide 7-Sulfate [extracellular space] ⇌ Hesperetin 3-O-Glucuronide 7-Sulfate [periplasm]

454. Glucuronate transport in via proton symport Hesperetin 3-O-Glucuronide 7-Sulfate, periplasmatic
   H+ [periplasm] + Hesperetin 3-O-Glucuronide 7-Sulfate [periplasm] → H+ [cytosol] + Hesperetin 3-O-Glucuronide 7-Sulfate [cytosol]

455. Hesperetin 3-O-Glucuronide (Aglycone Of Hesperidin) diffusion extracellular to periplasm
   Hesperetin 3-O-Glucuronide (Aglycone Of Hesperidin) [extracellular space] ⇌ Hesperetin 3-O-Glucuronide (Aglycone Of Hesperidin) [periplasm]

456. Glucuronate transport in via proton symport Hesperetin 3-O-Glucuronide (Aglycone Of Hesperidin), periplasmatic
   H+ [periplasm] + Hesperetin 3-O-Glucuronide (Aglycone Of Hesperidin) [periplasm] → H+ [cytosol] + Hesperetin 3-O-Glucuronide (Aglycone Of Hesperidin) [cytosol]

457. beta-glucuronidase reaction product export Hesperetin 3-O-Glucuronide (Aglycone Of Hesperidin), periplasmatic
   Hesperetin 3-O-Glucuronide (Aglycone Of Hesperidin) [cytosol] → Hesperetin 3-O-Glucuronide (Aglycone Of Hesperidin) [periplasm]

458. beta-glucuronidase reaction product export Hesperetin 3-O-Sulfate, periplasmatic
   Hesperetin 3-O-Sulfate [cytosol] → Hesperetin 3-O-Sulfate [periplasm]

459. Hesperetin 3-O-Sulfate diffusion extracellular to periplasm
   Hesperetin 3-O-Sulfate [extracellular space] ⇌ Hesperetin 3-O-Sulfate [periplasm]

460. Hesperetin 7-O-Glucuronide 3-Sulfate diffusion extracellular to periplasm
   Hesperetin 7-O-Glucuronide 3-Sulfate [extracellular space] ⇌ Hesperetin 7-O-Glucuronide 3-Sulfate [periplasm]

461. Glucuronate transport in via proton symport Hesperetin 7-O-Glucuronide 3-Sulfate, periplasmatic
   H+ [periplasm] + Hesperetin 7-O-Glucuronide 3-Sulfate [periplasm] → H+ [cytosol] + Hesperetin 7-O-Glucuronide 3-Sulfate [cytosol]

462. Hesperetin 7-O-Glucuronide (Aglycone Of Hesperidin) diffusion extracellular to periplasm
   Hesperetin 7-O-Glucuronide (Aglycone Of Hesperidin) [extracellular space] ⇌ Hesperetin 7-O-Glucuronide (Aglycone Of Hesperidin) [periplasm]

463. Glucuronate transport in via proton symport Hesperetin 7-O-Glucuronide (Aglycone Of Hesperidin), periplasmatic
   H+ [periplasm] + Hesperetin 7-O-Glucuronide (Aglycone Of Hesperidin) [periplasm] → H+ [cytosol] + Hesperetin 7-O-Glucuronide (Aglycone Of Hesperidin) [cytosol]

464. beta-glucuronidase reaction product export Hesperetin 7-O-Glucuronide (Aglycone Of Hesperidin), periplasmatic
   Hesperetin 7-O-Glucuronide (Aglycone Of Hesperidin) [cytosol] → Hesperetin 7-O-Glucuronide (Aglycone Of Hesperidin) [periplasm]

465. beta-glucuronidase reaction product export Hesperetin 7-O-Sulfate, periplasmatic
   Hesperetin 7-O-Sulfate [cytosol] → Hesperetin 7-O-Sulfate [periplasm]

466. Hesperetin 7-O-Sulfate diffusion extracellular to periplasm
   Hesperetin 7-O-Sulfate [extracellular space] ⇌ Hesperetin 7-O-Sulfate [periplasm]

467. beta-glucuronidase reaction product export Hesperetin, periplasmatic
   Hesperetin [cytosol] → Hesperetin [periplasm]

468. Hesperetin diffusion extracellular to periplasm
   Hesperetin [extracellular space] ⇌ Hesperetin [periplasm]

469. proton diffusion extracellular to periplasm
   H+ [extracellular space] ⇌ H+ [periplasm]

470. ibuprofen acyl glucuronide diffusion extracellular to periplasm
   ibuprofen acyl glucuronide [extracellular space] ⇌ ibuprofen acyl glucuronide [periplasm]

471. Glucuronate transport in via proton symport ibuprofen acyl glucuronide, periplasmatic
   H+ [periplasm] + ibuprofen acyl glucuronide [periplasm] → H+ [cytosol] + ibuprofen acyl glucuronide [cytosol]

472. beta-glucuronidase reaction product export ibuprofen-S, periplasmatic
   ibuprofen-S [cytosol] → ibuprofen-S [periplasm]

473. ibuprofen-S diffusion extracellular to periplasm
   ibuprofen-S [extracellular space] ⇌ ibuprofen-S [periplasm]

474. Indomethacin Glucuronide diffusion extracellular to periplasm
   Indomethacin Glucuronide [extracellular space] ⇌ Indomethacin Glucuronide [periplasm]

475. Glucuronate transport in via proton symport Indomethacin Glucuronide, periplasmatic
   H+ [periplasm] + Indomethacin Glucuronide [periplasm] → H+ [cytosol] + Indomethacin Glucuronide [cytosol]

476. beta-glucuronidase reaction product export Indomethacin, periplasmatic
   Indomethacin [cytosol] → Indomethacin [periplasm]

477. Indomethacin diffusion extracellular to periplasm
   Indomethacin [extracellular space] ⇌ Indomethacin [periplasm]

478. Indole diffusion extracellular to periplasm
   Indole [extracellular space] ⇌ Indole [periplasm]

479. Indole transport via proton symport, reversible, periplasmatic
   H+ [periplasm] + Indole [periplasm] ⇌ H+ [cytosol] + Indole [cytosol]

480. Inosine diffusion extracellular to periplasm
   Inosine [extracellular space] ⇌ Inosine [periplasm]

481. Inosine Transport in via Proton Symport, Reversible, periplasmatic
   H+ [periplasm] + Inosine [periplasm] ⇌ H+ [cytosol] + Inosine [cytosol]

482. Indanyl Glucuronide M1 diffusion extracellular to periplasm
   Indanyl Glucuronide M1 [extracellular space] ⇌ Indanyl Glucuronide M1 [periplasm]

483. Glucuronate transport in via proton symport Indanyl Glucuronide M1, periplasmatic
   H+ [periplasm] + Indanyl Glucuronide M1 [periplasm] → H+ [cytosol] + Indanyl Glucuronide M1 [cytosol]

484. beta-glucuronidase reaction product export Indinavir, periplasmatic
   Indinavir [cytosol] → Indinavir [periplasm]

485. Indinavir diffusion extracellular to periplasm
   Indinavir [extracellular space] ⇌ Indinavir [periplasm]

486. Isobutyrate, 2-Methylpropanoate diffusion extracellular to periplasm
   Isobutyrate, 2-Methylpropanoate [extracellular space] ⇌ Isobutyrate, 2-Methylpropanoate [periplasm]

487. Isobutyrate transport via proton symport, periplasmatic
   H+ [periplasm] + Isobutyrate, 2-Methylpropanoate [periplasm] ⇌ H+ [cytosol] + Isobutyrate, 2-Methylpropanoate [cytosol]

488. Isocaproate diffusion extracellular to periplasm
   Isocaproate [extracellular space] ⇌ Isocaproate [periplasm]

489. Isocaproate transport via proton symport, periplasmatic
   H+ [periplasm] + Isocaproate [periplasm] ⇌ H+ [cytosol] + Isocaproate [cytosol]

490. Isosorbide 5-Mononitrate 2-Beta-D-Glucuronide diffusion extracellular to periplasm
   Isosorbide 5-Mononitrate 2-Beta-D-Glucuronide [extracellular space] ⇌ Isosorbide 5-Mononitrate 2-Beta-D-Glucuronide [periplasm]

491. Glucuronate transport in via proton symport Isosorbide 5-Mononitrate 2-Beta-D-Glucuronide, periplasmatic
   H+ [periplasm] + Isosorbide 5-Mononitrate 2-Beta-D-Glucuronide [periplasm] → H+ [cytosol] + Isosorbide 5-Mononitrate 2-Beta-D-Glucuronide [cytosol]

492. beta-glucuronidase reaction product export Isosorbide 5-Mononitrate, periplasmatic
   Isosorbide 5-Mononitrate [cytosol] → Isosorbide 5-Mononitrate [periplasm]

493. Isosorbide 5-Mononitrate  diffusion extracellular to periplasm
   Isosorbide 5-Mononitrate [extracellular space] ⇌ Isosorbide 5-Mononitrate [periplasm]

494. Isovalerate, 3-Methylbutanoate diffusion extracellular to periplasm
   Isovalerate, 3-Methylbutanoate [extracellular space] ⇌ Isovalerate, 3-Methylbutanoate [periplasm]

495. Isovalerate transport via proton symport, periplasmatic
   H+ [periplasm] + Isovalerate, 3-Methylbutanoate [periplasm] ⇌ H+ [cytosol] + Isovalerate, 3-Methylbutanoate [cytosol]

496. Ketoprofen Glucuronide diffusion extracellular to periplasm
   Ketoprofen Glucuronide [extracellular space] ⇌ Ketoprofen Glucuronide [periplasm]

497. Glucuronate transport in via proton symport Ketoprofen Glucuronide, periplasmatic
   H+ [periplasm] + Ketoprofen Glucuronide [periplasm] → H+ [cytosol] + Ketoprofen Glucuronide [cytosol]

498. beta-glucuronidase reaction product export Ketoprofen (2-(3-Benzoylphenyl)Propionic Acid), periplasmatic
   Ketoprofen (2-(3-Benzoylphenyl)Propionic Acid) [cytosol] → Ketoprofen (2-(3-Benzoylphenyl)Propionic Acid) [periplasm]

499. Ketoprofen (2-(3-Benzoylphenyl)Propionic Acid) diffusion extracellular to periplasm
   Ketoprofen (2-(3-Benzoylphenyl)Propionic Acid) [extracellular space] ⇌ Ketoprofen (2-(3-Benzoylphenyl)Propionic Acid) [periplasm]

500. Lactulose diffusion extracellular to periplasm
   Lactulose [extracellular space] ⇌ Lactulose [periplasm]

501. Lactulose transport via proton symport, periplasmatic
   H+ [periplasm] + Lactulose [periplasm] ⇌ H+ [cytosol] + Lactulose [cytosol]

502. D-lactate diffusion extracellular to periplasm
   D-lactate [extracellular space] ⇌ D-lactate [periplasm]

503. D-Lactate Transport via Proton Symport, periplasmatic
   H+ [periplasm] + D-lactate [periplasm] ⇌ H+ [cytosol] + D-lactate [cytosol]

504. L-lactate diffusion extracellular to periplasm
   L-lactate [extracellular space] ⇌ L-lactate [periplasm]

505. L-Lactate Reversible Transport via Proton Symport, periplasmatic
   H+ [periplasm] + L-lactate [periplasm] ⇌ H+ [cytosol] + L-lactate [cytosol]

506. L-leucine diffusion extracellular to periplasm
   L-leucine [extracellular space] ⇌ L-leucine [periplasm]

507. L-leucine reversible transport via proton symport, periplasmatic
   H+ [periplasm] + L-leucine [periplasm] ⇌ H+ [cytosol] + L-leucine [cytosol]

508. beta-glucuronidase reaction product export Losartan-E3174/ losartan-M6, periplasmatic
   Losartan-E3174/ losartan-M6 [cytosol] → Losartan-E3174/ losartan-M6 [periplasm]

509. Losartan-E3174/ losartan-M6 diffusion extracellular to periplasm
   Losartan-E3174/ losartan-M6 [extracellular space] ⇌ Losartan-E3174/ losartan-M6 [periplasm]

510. Losartan-N1-glucuronide diffusion extracellular to periplasm
   Losartan-N1-glucuronide [extracellular space] ⇌ Losartan-N1-glucuronide [periplasm]

511. Glucuronate transport in via proton symport Losartan-N1-glucuronide, periplasmatic
   H+ [periplasm] + Losartan-N1-glucuronide [periplasm] → H+ [cytosol] + Losartan-N1-glucuronide [cytosol]

512. Losartan-M4 (glucuronide derivative) diffusion extracellular to periplasm
   Losartan-M4 (glucuronide derivative) [extracellular space] ⇌ Losartan-M4 (glucuronide derivative) [periplasm]

513. Glucuronate transport in via proton symport Losartan-M4 (glucuronide derivative), periplasmatic
   H+ [periplasm] + Losartan-M4 (glucuronide derivative) [periplasm] → H+ [cytosol] + Losartan-M4 (glucuronide derivative) [cytosol]

514. Losartan-N2-glucuronide / Losartan-M7 diffusion extracellular to periplasm
   Losartan-N2-glucuronide / Losartan-M7 [extracellular space] ⇌ Losartan-N2-glucuronide / Losartan-M7 [periplasm]

515. Glucuronate transport in via proton symport Losartan-N2-glucuronide / Losartan-M7, periplasmatic
   H+ [periplasm] + Losartan-N2-glucuronide / Losartan-M7 [periplasm] → H+ [cytosol] + Losartan-N2-glucuronide / Losartan-M7 [cytosol]

516. beta-glucuronidase reaction product export Losartan, periplasmatic
   Losartan [cytosol] → Losartan [periplasm]

517. Losartan diffusion extracellular to periplasm
   Losartan [extracellular space] ⇌ Losartan [periplasm]

518. L-lysine diffusion extracellular to periplasm
   L-lysine [extracellular space] ⇌ L-lysine [periplasm]

519. L-lysine transport out via proton antiport reversible, periplasmatic
   H+ [periplasm] + L-lysine [cytosol] ⇌ H+ [cytosol] + L-lysine [periplasm]

520. mannotriose (beta-1,4) diffusion extracellular to periplasm
   mannotriose (beta-1,4) [extracellular space] ⇌ mannotriose (beta-1,4) [periplasm]

521. mannotriose transport via ABC transporter, periplasmatic
   ATP [cytosol] + H2O [cytosol] + mannotriose (beta-1,4) [periplasm] → ADP [cytosol] + H+ [cytosol] + mannotriose (beta-1,4) [cytosol] + phosphate [cytosol]

522. Midazolam-Glucuronide diffusion extracellular to periplasm
   Midazolam-Glucuronide [extracellular space] ⇌ Midazolam-Glucuronide [periplasm]

523. Glucuronate transport in via proton symport Midazolam-glucuronide, periplasmatic
   H+ [periplasm] + Midazolam-Glucuronide [periplasm] → H+ [cytosol] + Midazolam-Glucuronide [cytosol]

524. Midazolam Glucuronide diffusion extracellular to periplasm
   Midazolam Glucuronide [extracellular space] ⇌ Midazolam Glucuronide [periplasm]

525. Glucuronate transport in via proton symport Midazolam Glucuronide, periplasmatic
   H+ [periplasm] + Midazolam Glucuronide [periplasm] → H+ [cytosol] + Midazolam Glucuronide [cytosol]

526. beta-glucuronidase reaction product export Midazolam, periplasmatic
   Midazolam [cytosol] → Midazolam [periplasm]

527. Midazolam diffusion extracellular to periplasm
   Midazolam [extracellular space] ⇌ Midazolam [periplasm]

528. methanol diffusion extracellular to periplasm
   methanol [extracellular space] ⇌ methanol [periplasm]

529. Methanol Diffusion, periplasmatic
   methanol [periplasm] ⇌ methanol [cytosol]

530. L-methionine diffusion extracellular to periplasm
   L-methionine [extracellular space] ⇌ L-methionine [periplasm]

531. L-methionine transport via ABC system, periplasmatic
   ATP [cytosol] + H2O [cytosol] + L-methionine [periplasm] → ADP [cytosol] + H+ [cytosol] + L-methionine [cytosol] + phosphate [cytosol]

532. L-methionine reversible transport via proton symport, periplasmatic
   H+ [periplasm] + L-methionine [periplasm] ⇌ H+ [cytosol] + L-methionine [cytosol]

533. magnesium diffusion extracellular to periplasm
   magnesium [extracellular space] ⇌ magnesium [periplasm]

534. magnesium transport via ABC system, periplasmatic
   ATP [cytosol] + H2O [cytosol] + magnesium [periplasm] → ADP [cytosol] + H+ [cytosol] + magnesium [cytosol] + phosphate [cytosol]

535. magnesium transport in/out via permease (no H+), periplasmatic
   magnesium [cytosol] ⇌ magnesium [periplasm]

536. Misonidazole Glucuronide diffusion extracellular to periplasm
   Misonidazole Glucuronide [extracellular space] ⇌ Misonidazole Glucuronide [periplasm]

537. Glucuronate transport in via proton symport Misonidazole Glucuronide, periplasmatic
   H+ [periplasm] + Misonidazole Glucuronide [periplasm] → H+ [cytosol] + Misonidazole Glucuronide [cytosol]

538. beta-glucuronidase reaction product export Misonidazole, periplasmatic
   Misonidazole [cytosol] → Misonidazole [periplasm]

539. Misonidazole diffusion extracellular to periplasm
   Misonidazole [extracellular space] ⇌ Misonidazole [periplasm]

540. Menaquinone Secretion/ Uptake (Menaquinone 8), periplasmatic
   Menaquinone 8 [cytosol] ⇌ Menaquinone 8 [periplasm]

541. Menaquinone 8 diffusion extracellular to periplasm
   Menaquinone 8 [extracellular space] ⇌ Menaquinone 8 [periplasm]

542. Mn2+ diffusion extracellular to periplasm
   Mn2+ [extracellular space] ⇌ Mn2+ [periplasm]

543. manganese transport in via proton symport, periplasmatic
   H+ [periplasm] + Mn2+ [periplasm] → H+ [cytosol] + Mn2+ [cytosol]

544. Morphine 3-Glucuronide diffusion extracellular to periplasm
   Morphine 3-Glucuronide [extracellular space] ⇌ Morphine 3-Glucuronide [periplasm]

545. Glucuronate transport in via proton symport Morphine 3-Glucuronide, periplasmatic
   H+ [periplasm] + Morphine 3-Glucuronide [periplasm] → H+ [cytosol] + Morphine 3-Glucuronide [cytosol]

546. Morphine 6-Glucuronide diffusion extracellular to periplasm
   Morphine 6-Glucuronide [extracellular space] ⇌ Morphine 6-Glucuronide [periplasm]

547. Glucuronate transport in via proton symport Morphine 6-Glucuronide, periplasmatic
   H+ [periplasm] + Morphine 6-Glucuronide [periplasm] → H+ [cytosol] + Morphine 6-Glucuronide [cytosol]

548. beta-glucuronidase reaction product export Morphine, periplasmatic
   Morphine [cytosol] → Morphine [periplasm]

549. Morphine diffusion extracellular to periplasm
   Morphine [extracellular space] ⇌ Morphine [periplasm]

550. Metronidazole Beta-D-Glucuronide diffusion extracellular to periplasm
   Metronidazole Beta-D-Glucuronide [extracellular space] ⇌ Metronidazole Beta-D-Glucuronide [periplasm]

551. Glucuronate transport in via proton symport Metronidazole Beta-D-Glucuronide, periplasmatic
   H+ [periplasm] + Metronidazole Beta-D-Glucuronide [periplasm] → H+ [cytosol] + Metronidazole Beta-D-Glucuronide [cytosol]

552. beta-glucuronidase reaction product export Metronidazole, periplasmatic
   Metronidazole [cytosol] → Metronidazole [periplasm]

553. Metronidazole diffusion extracellular to periplasm
   Metronidazole [extracellular space] ⇌ Metronidazole [periplasm]

554. Sodium diffusion extracellular to periplasm
   Sodium [extracellular space] ⇌ Sodium [periplasm]

555. Nicotinic acid transport by proton symport reversible, periplasmatic
   H+ [cytosol] + Nicotinate [cytosol] ⇌ H+ [periplasm] + Nicotinate [periplasm]

556. Nicotinate diffusion extracellular to periplasm
   Nicotinate [extracellular space] ⇌ Nicotinate [periplasm]

557. Sodium Proton Antiporter (H:Na Is 1:1), periplasmatic
   H+ [periplasm] + Sodium [cytosol] ⇌ H+ [cytosol] + Sodium [periplasm]

558. Nitrosochloramphenicol diffusion extracellular to periplasm
   Nitrosochloramphenicol [extracellular space] ⇌ Nitrosochloramphenicol [periplasm]

559. Nitrosochloramphenicol transport, reversible, hypothetical reaction, periplasmatic
   Nitrosochloramphenicol [periplasm] ⇌ Nitrosochloramphenicol [cytosol]

560. Transport of Ammonium ion, periplasmatic
   Ammonium [periplasm] ⇌ Ammonium [cytosol]

561. Ammonium diffusion extracellular to periplasm
   Ammonium [extracellular space] ⇌ Ammonium [periplasm]

562. Nitrite diffusion extracellular to periplasm
   Nitrite [extracellular space] ⇌ Nitrite [periplasm]

563. Nisoldipine (M5) Glucuronide diffusion extracellular to periplasm
   Nisoldipine (M5) Glucuronide [extracellular space] ⇌ Nisoldipine (M5) Glucuronide [periplasm]

564. Glucuronate transport in via proton symport Nisoldipine (M5) Glucuronide, periplasmatic
   H+ [periplasm] + Nisoldipine (M5) Glucuronide [periplasm] → H+ [cytosol] + Nisoldipine (M5) Glucuronide [cytosol]

565. beta-glucuronidase reaction product export Nisoldipine (M5), periplasmatic
   Nisoldipine (M5) [cytosol] → Nisoldipine (M5) [periplasm]

566. Nisoldipine (M5) diffusion extracellular to periplasm
   Nisoldipine (M5) [extracellular space] ⇌ Nisoldipine (M5) [periplasm]

567. Norverapamil Glucuronide diffusion extracellular to periplasm
   Norverapamil Glucuronide [extracellular space] ⇌ Norverapamil Glucuronide [periplasm]

568. Glucuronate transport in via proton symport Norverapamil Glucuronide, periplasmatic
   H+ [periplasm] + Norverapamil Glucuronide [periplasm] → H+ [cytosol] + Norverapamil Glucuronide [cytosol]

569. Norverapamil diffusion extracellular to periplasm
   Norverapamil [extracellular space] ⇌ Norverapamil [periplasm]

570. Nitrazepam, Benzalin, Neozepam diffusion extracellular to periplasm
   Nitrazepam, Benzalin, Neozepam [extracellular space] ⇌ Nitrazepam, Benzalin, Neozepam [periplasm]

571. Nitrazepam transport, reversible, hypothetical reaction, periplasmatic
   Nitrazepam, Benzalin, Neozepam [periplasm] ⇌ Nitrazepam, Benzalin, Neozepam [cytosol]

572. N-Hydroxylated Phenacetin Glucuronide diffusion extracellular to periplasm
   N-Hydroxylated Phenacetin Glucuronide [extracellular space] ⇌ N-Hydroxylated Phenacetin Glucuronide [periplasm]

573. Glucuronate transport in via proton symport N-Hydroxylated Phenacetin Glucuronide, periplasmatic
   N-Hydroxylated Phenacetin Glucuronide [periplasm] + H+ [periplasm] → N-Hydroxylated Phenacetin Glucuronide [cytosol] + H+ [cytosol]

574. beta-glucuronidase reaction product export N-Hydroxylated Phenacetin, periplasmatic
   N-Hydroxylated Phenacetin [cytosol] → N-Hydroxylated Phenacetin [periplasm]

575. N-Hydroxylated Phenacetin diffusion extracellular to periplasm
   N-Hydroxylated Phenacetin [extracellular space] ⇌ N-Hydroxylated Phenacetin [periplasm]

576. O2 diffusion extracellular to periplasm
   O2 [extracellular space] ⇌ O2 [periplasm]

577. O2 Transport (Diffusion), periplasmatic
   O2 [periplasm] ⇌ O2 [cytosol]

578. O-Desmethylepigalantamine Glucuronide diffusion extracellular to periplasm
   O-Desmethylepigalantamine Glucuronide [extracellular space] ⇌ O-Desmethylepigalantamine Glucuronide [periplasm]

579. Glucuronate transport in via proton symport O-Desmethylepigalantamine Glucuronide, periplasmatic
   H+ [periplasm] + O-Desmethylepigalantamine Glucuronide [periplasm] → H+ [cytosol] + O-Desmethylepigalantamine Glucuronide [cytosol]

580. beta-glucuronidase reaction product export O-Desmethylepigalantamine, periplasmatic
   O-Desmethylepigalantamine [cytosol] → O-Desmethylepigalantamine [periplasm]

581. O-Desmethylepigalantamine diffusion extracellular to periplasm
   O-Desmethylepigalantamine [extracellular space] ⇌ O-Desmethylepigalantamine [periplasm]

582. O-Desmethylgalantamine Glucuronide diffusion extracellular to periplasm
   O-Desmethylgalantamine Glucuronide [extracellular space] ⇌ O-Desmethylgalantamine Glucuronide [periplasm]

583. Glucuronate transport in via proton symport O-Desmethylgalantamine Glucuronide, periplasmatic
   H+ [periplasm] + O-Desmethylgalantamine Glucuronide [periplasm] → H+ [cytosol] + O-Desmethylgalantamine Glucuronide [cytosol]

584. beta-glucuronidase reaction product export O-Desmethylgalantamine, periplasmatic
   O-Desmethylgalantamine [cytosol] → O-Desmethylgalantamine [periplasm]

585. O-Desmethylgalantamine diffusion extracellular to periplasm
   O-Desmethylgalantamine [extracellular space] ⇌ O-Desmethylgalantamine [periplasm]

586. Etravarine Monohydroxylated Glucuronide (M7) diffusion extracellular to periplasm
   Etravarine Monohydroxylated Glucuronide (M7) [extracellular space] ⇌ Etravarine Monohydroxylated Glucuronide (M7) [periplasm]

587. Glucuronate transport in via proton symport Etravarine Monohydroxylated Glucuronide (M7), periplasmatic
   H+ [periplasm] + Etravarine Monohydroxylated Glucuronide (M7) [periplasm] → H+ [cytosol] + Etravarine Monohydroxylated Glucuronide (M7) [cytosol]

588. beta-glucuronidase reaction product export Etravarine Monohydroxylated (M1  M2  M3), periplasmatic
   Etravarine Monohydroxylated (M1, M2, M3) [cytosol] → Etravarine Monohydroxylated (M1, M2, M3) [periplasm]

589. Etravarine Monohydroxylated (M1, M2, M3) diffusion extracellular to periplasm
   Etravarine Monohydroxylated (M1, M2, M3) [extracellular space] ⇌ Etravarine Monohydroxylated (M1, M2, M3) [periplasm]

590. Phenobarbital O-Glucuronide diffusion extracellular to periplasm
   Phenobarbital O-Glucuronide [extracellular space] ⇌ Phenobarbital O-Glucuronide [periplasm]

591. Glucuronate transport in via proton symport Phenobarbital O-Glucuronide, periplasmatic
   H+ [periplasm] + Phenobarbital O-Glucuronide [periplasm] → H+ [cytosol] + Phenobarbital O-Glucuronide [cytosol]

592. beta-glucuronidase reaction product export P-Hydroxyphenobarbital, periplasmatic
   P-Hydroxyphenobarbital [cytosol] → P-Hydroxyphenobarbital [periplasm]

593. P-Hydroxyphenobarbital diffusion extracellular to periplasm
   P-Hydroxyphenobarbital [extracellular space] ⇌ P-Hydroxyphenobarbital [periplasm]

594. Lead diffusion extracellular to periplasm
   Lead [extracellular space] ⇌ Lead [periplasm]

595. Lead (Pb+2) ABC transporter, periplasmatic
   ATP [cytosol] + H2O [cytosol] + Lead [cytosol] → ADP [cytosol] + H+ [cytosol] + Lead [periplasm] + phosphate [cytosol]

596. p-Cresol diffusion extracellular to periplasm
   p-Cresol [extracellular space] ⇌ p-Cresol [periplasm]

597. p-cresol transport via proton symport, periplasmatic
   H+ [periplasm] + p-Cresol [periplasm] ⇌ H+ [cytosol] + p-Cresol [cytosol]

598. 3-(3-Hydroxyphenyl)Propionate Glucuronide diffusion extracellular to periplasm
   3-(3-Hydroxyphenyl)Propionate Glucuronide [extracellular space] ⇌ 3-(3-Hydroxyphenyl)Propionate Glucuronide [periplasm]

599. Glucuronate transport in via proton symport 3-(3-Hydroxyphenyl)Propionate Glucuronide, periplasmatic
   H+ [periplasm] + 3-(3-Hydroxyphenyl)Propionate Glucuronide [periplasm] → H+ [cytosol] + 3-(3-Hydroxyphenyl)Propionate Glucuronide [cytosol]

600. beta-glucuronidase reaction product export 3-(3-hydroxyphenyl)propionate, periplasmatic
   p-hydroxyphenylpropionic acid [cytosol] → p-hydroxyphenylpropionic acid [periplasm]

601. p-hydroxyphenylpropionic acid diffusion extracellular to periplasm
   p-hydroxyphenylpropionic acid [extracellular space] ⇌ p-hydroxyphenylpropionic acid [periplasm]

602. Phenacetin Glucuronide diffusion extracellular to periplasm
   Phenacetin Glucuronide [extracellular space] ⇌ Phenacetin Glucuronide [periplasm]

603. Glucuronate transport in via proton symport Phenacetin Glucuronide, periplasmatic
   H+ [periplasm] + Phenacetin Glucuronide [periplasm] → H+ [cytosol] + Phenacetin Glucuronide [cytosol]

604. Pimelate diffusion extracellular to periplasm
   Pimelate [extracellular space] ⇌ Pimelate [periplasm]

605. pimelate transport via diffusion, reversible, periplasmatic
   Pimelate [periplasm] ⇌ Pimelate [cytosol]

606. phosphate transport via ABC system, periplasmatic
   ATP [cytosol] + H2O [cytosol] + phosphate [periplasm] → ADP [cytosol] + H+ [cytosol] + 2 phosphate [cytosol]

607. PIt6b irreversible, periplasmatic
   H+ [periplasm] + phosphate [periplasm] → H+ [cytosol] + phosphate [cytosol]

608. PIt7ir, periplasmatic
   3 Sodium [periplasm] + phosphate [periplasm] → 3 Sodium [cytosol] + phosphate [cytosol]

609. hydrogenphosphate diffusion extracellular to periplasm
   phosphate [extracellular space] ⇌ phosphate [periplasm]

610. Propionate transport via proton symport reversible, periplasmatic
   H+ [cytosol] + Propionate [cytosol] ⇌ H+ [periplasm] + Propionate [periplasm]

611. propionate diffusion extracellular to periplasm
   Propionate [extracellular space] ⇌ Propionate [periplasm]

612. Diphosphate export via proton symport, periplasmatic
   H+ [cytosol] + Diphosphate [cytosol] → H+ [periplasm] + Diphosphate [periplasm]

613. Diphosphate diffusion extracellular to periplasm
   Diphosphate [extracellular space] ⇌ Diphosphate [periplasm]

614. Probenecid Acyl Beta-D-Glucuronide diffusion extracellular to periplasm
   Probenecid Acyl Beta-D-Glucuronide [extracellular space] ⇌ Probenecid Acyl Beta-D-Glucuronide [periplasm]

615. Glucuronate transport in via proton symport Probenecid Acyl Beta-D-Glucuronide, periplasmatic
   H+ [periplasm] + Probenecid Acyl Beta-D-Glucuronide [periplasm] → H+ [cytosol] + Probenecid Acyl Beta-D-Glucuronide [cytosol]

616. beta-glucuronidase reaction product export Probenecid, periplasmatic
   Probenecid [cytosol] → Probenecid [periplasm]

617. Probenecid diffusion extracellular to periplasm
   Probenecid [extracellular space] ⇌ Probenecid [periplasm]

618. Prontosil Glucuronide diffusion extracellular to periplasm
   Prontosil Glucuronide [extracellular space] ⇌ Prontosil Glucuronide [periplasm]

619. Glucuronate transport in via proton symport Prontosil Glucuronide, periplasmatic
   H+ [periplasm] + Prontosil Glucuronide [periplasm] → H+ [cytosol] + Prontosil Glucuronide [cytosol]

620. beta-glucuronidase reaction product export Prontosil, periplasmatic
   Prontosil [cytosol] → Prontosil [periplasm]

621. Prontosil diffusion extracellular to periplasm
   Prontosil [extracellular space] ⇌ Prontosil [periplasm]

622. Propranolol Glucuronide diffusion extracellular to periplasm
   Propranolol Glucuronide [extracellular space] ⇌ Propranolol Glucuronide [periplasm]

623. Glucuronate transport in via proton symport Propranolol Glucuronide, periplasmatic
   H+ [periplasm] + Propranolol Glucuronide [periplasm] → H+ [cytosol] + Propranolol Glucuronide [cytosol]

624. beta-glucuronidase reaction product export Propranolol, periplasmatic
   Propranolol [cytosol] → Propranolol [periplasm]

625. Propranolol diffusion extracellular to periplasm
   Propranolol [extracellular space] ⇌ Propranolol [periplasm]

626. L-proline diffusion extracellular to periplasm
   L-proline [extracellular space] ⇌ L-proline [periplasm]

627. proline transporter, periplasmatic
   Sodium [periplasm] + L-proline [periplasm] ⇌ Sodium [cytosol] + L-proline [cytosol]

628. Paroxetine Mii Glucuronide diffusion extracellular to periplasm
   Paroxetine Mii Glucuronide [extracellular space] ⇌ Paroxetine Mii Glucuronide [periplasm]

629. Glucuronate transport in via proton symport Paroxetine Mii Glucuronide, periplasmatic
   H+ [periplasm] + Paroxetine Mii Glucuronide [periplasm] → H+ [cytosol] + Paroxetine Mii Glucuronide [cytosol]

630. beta-glucuronidase reaction product export Paroxetine Mii, periplasmatic
   Paroxetine Mii [cytosol] → Paroxetine Mii [periplasm]

631. Paroxetine Mii diffusion extracellular to periplasm
   Paroxetine Mii [extracellular space] ⇌ Paroxetine Mii [periplasm]

632. Paroxetine Mi Glucuronide diffusion extracellular to periplasm
   Paroxetine Mi Glucuronide [extracellular space] ⇌ Paroxetine Mi Glucuronide [periplasm]

633. Glucuronate transport in via proton symport Paroxetine Mi Glucuronide, periplasmatic
   H+ [periplasm] + Paroxetine Mi Glucuronide [periplasm] → H+ [cytosol] + Paroxetine Mi Glucuronide [cytosol]

634. beta-glucuronidase reaction product export Paroxetine Mi, periplasmatic
   Paroxetine Mi [cytosol] → Paroxetine Mi [periplasm]

635. Paroxetine Mi diffusion extracellular to periplasm
   Paroxetine Mi [extracellular space] ⇌ Paroxetine Mi [periplasm]

636. Putrescine diffusion extracellular to periplasm
   Putrescine [extracellular space] ⇌ Putrescine [periplasm]

637. Putrescine-ABC transport, periplasmatic, EC 3.6.3.31
   ATP [cytosol] + H2O [cytosol] + Putrescine [periplasm] → ADP [cytosol] + H+ [cytosol] + phosphate [cytosol] + Putrescine [cytosol]

638. pitavastatin-glucuronide diffusion extracellular to periplasm
   pitavastatin-glucuronide [extracellular space] ⇌ pitavastatin-glucuronide [periplasm]

639. Glucuronate transport in via proton symport pitavastatin-glucuronide, periplasmatic
   H+ [periplasm] + pitavastatin-glucuronide [periplasm] → H+ [cytosol] + pitavastatin-glucuronide [cytosol]

640. beta-glucuronidase reaction product export pitavastatin, periplasmatic
   pitavastatin [cytosol] → pitavastatin [periplasm]

Subsystem: Transport, periplasmatic